Biosynthesis of 12-, 14- and 16-membered macrolides in Lachnoclostridium sp. An138 (metagenomic species pangenome msp_0814)
Subsystem of Gut microbiome atlas model msp_0814, a genome-scale metabolic model of Lachnoclostridium sp. An138 (metagenomic species pangenome msp_0814). It holds 16 reactions.
The model file names no subsystems; reactions are grouped by the subsystem or pathway that their identifiers have in BiGG, VMH, KEGG or MetaCyc, so a group may be only a fragment of its pathway.

- dTDP-L-oleandrose + Avermectin B2a aglycone <=> dTDP + Avermectin B2a monosaccharide in the cytosol. rxn04345 (EC 2.4.1.-), no gene assigned.
- dTDP-L-oleandrose + Avermectin B2a monosaccharide <=> dTDP + Avermectin B2a in the cytosol. rxn04346 (EC 2.4.1.-), no gene assigned.
- dTDP-L-oleandrose + Avermectin A2a aglycone <=> dTDP + Avermectin A2a monosaccharide in the cytosol. rxn04347 (EC 2.4.1.-), no gene assigned.
- dTDP-L-oleandrose + Avermectin A2a monosaccharide <=> dTDP + Avermectin A2a in the cytosol. rxn04348 (EC 2.4.1.-), no gene assigned.
- dTDP-L-oleandrose + Avermectin B1a aglycone <=> dTDP + Avermectin B1a monosaccharide in the cytosol. rxn04349 (EC 2.4.1.-), no gene assigned.
- dTDP-L-oleandrose + Avermectin B1a monosaccharide <=> dTDP + Avermectin B1a in the cytosol. rxn04350 (EC 2.4.1.-), no gene assigned.
- dTDP-L-oleandrose + Avermectin A1a aglycone <=> dTDP + Avermectin A1a monosaccharide in the cytosol. rxn04351 (EC 2.4.1.-), no gene assigned.
- dTDP-L-oleandrose + Avermectin A1a monosaccharide <=> dTDP + Avermectin A1a in the cytosol. rxn04352 (EC 2.4.1.-), no gene assigned.
- dTDP-L-oleandrose + Avermectin B2b aglycone <=> dTDP + Avermectin B2b monosaccharide in the cytosol. rxn04353 (EC 2.4.1.-), no gene assigned.
- dTDP-L-oleandrose + Avermectin B2b monosaccharide <=> dTDP + Avermectin B2b in the cytosol. rxn04354 (EC 2.4.1.-), no gene assigned.
- dTDP-L-oleandrose + Avermectin A2b aglycone <=> dTDP + Avermectin A2b monosaccharide in the cytosol. rxn04355 (EC 2.4.1.-), no gene assigned.
- dTDP-L-oleandrose + Avermectin A2b monosaccharide <=> dTDP + Avermectin A2b in the cytosol. rxn04356 (EC 2.4.1.-), no gene assigned.
- dTDP-L-oleandrose + Avermectin B1b aglycone <=> dTDP + Avermectin B1b monosaccharide in the cytosol. rxn04357 (EC 2.4.1.-), no gene assigned.
- dTDP-L-oleandrose + Avermectin B1b monosaccharide <=> dTDP + Avermectin B1b in the cytosol. rxn04358 (EC 2.4.1.-), no gene assigned.
- dTDP-L-oleandrose + Avermectin A1b aglycone <=> dTDP + Avermectin A1b monosaccharide in the cytosol. rxn04359 (EC 2.4.1.-), no gene assigned.
- dTDP-L-oleandrose + Avermectin A1b monosaccharide <=> dTDP + Avermectin A1b in the cytosol. rxn04360 (EC 2.4.1.-), no gene assigned.